bin67.mdl (vicru93/Community-scale-metabolic-modelling-in-AD): Valine, leucine and isoleucine biosynthesis
Organism: an organism or community that the file does not name
7 reactions.
The model file names no subsystems; reactions are grouped by the subsystem or pathway that their identifiers have in BiGG, VMH, KEGG or MetaCyc, so a group may be only a fragment of its pathway.

- H+ + 2-isopropyl-3-oxosuccinate => CO2 + 4MOP in the cytosol. 2-Oxo-4-methyl-3-carboxypentanoate decarboxylation, no gene assigned.
- Pyruvate + L-Valine => L-Alanine + 3-Methyl-2-oxobutanoate in the cytosol. L-Valine:pyruvate aminotransferase (EC 2.6.1.66), no gene assigned.
- H2O + Acetyl-CoA + 3-Methyl-2-oxobutanoate => 2-Isopropylmalate + CoA + H+ in the cytosol. acetyl-CoA:3-methyl-2-oxobutanoate C-acetyltransferase (thioester-hydrolysing, carboxymethyl-forming) (EC 2.3.3.13, 4.1.3.12), no gene assigned.
- Pyruvate + H+ + 2-Oxobutyrate => CO2 + 2-Aceto-2-hydroxybutanoate in the cytosol. pyruvate:2-oxobutanoate acetaldehydetransferase (decarboxylating) (EC 2.2.1.6), no gene assigned.
- 2-Aceto-2-hydroxybutanoate => (R)-3-Hydroxy-3-methyl-2-oxopentanoate in the cytosol. (S)-2-Aceto-2-hydroxybutanoate:NADP+ oxidoreductase (isomerizing) (EC 1.1.1.86, 5.4.99.3), no gene assigned.
- NADPH + H+ + (R)-3-Hydroxy-3-methyl-2-oxopentanoate => 2,3-Dihydroxy-3-methylvalerate + NADP in the cytosol. (R)-2,3-Dihydroxy-3-methylpentanoate:NADP+ oxidoreductase (isomerizing) (EC 1.1.1.86), no gene assigned.
- 2,3-Dihydroxy-3-methylvalerate => H2O + 3MOP in the cytosol. (R)-2,3-Dihydroxy-3-methylpentanoate hydro-lyase (EC 4.2.1.9), no gene assigned.